One subsystem of 767031.3 (emmamglass/PATHGENN), a genome-scale metabolic model of Prevotella denticola F0289: 14 reactions and 14 genes.
The model file names no subsystems; reactions are grouped by the subsystem or pathway that their identifiers have in BiGG, VMH, KEGG or MetaCyc, so a group may be only a fragment of its pathway.
Identifiers like dal:Dalk_2094 are KEGG genes, often of other species, which seem to stand in for this genome's matching genes.

- L-1-Lysophosphatidylethanolamine + H2O <-> Carboxylic acid + Glycerophosphoethanolamine + H+ in the cytosol. L-2-Lysophosphatidylethanolamine aldehydohydrolase (EC 3.1.1.5), encoded by dal:Dalk_2094.
- L-2-Lysophosphatidylethanolamine + H2O <-> Carboxylic acid + H+ + Glycerophosphoethanolamine in the cytosol. 1-Acyl-sn-glycero-3-phosphoethanolamine aldehydohydrolase (EC 3.1.1.5), encoded by dal:Dalk_2094.
- 2-Lysolecithin + H2O <-> Carboxylic acid + H+ + Glycerophosphocholine in the cytosol. 2-Lysophosphatidylcholine Acylhydrolase (EC 3.1.1.5), encoded by dal:Dalk_2094.
- 3-Lysolecithin + H2O <-> Glycerophosphocholine + Fatty acid + H+ in the cytosol. 2-Acyl-sn-glycero-3-phosphocholine acylhydrolase (EC 3.1.1.5), encoded by dal:Dalk_2094.
- H2O + Glycerophosphocholine -> Choline + H+ + Glycerol-3-phosphate in the cytosol. Sn-Glycero-3-Phosphocholine Glycerophosphohydrolase (EC 3.1.4.2, 3.1.4.46), encoded by euz:DVS28_a5011.
- NAD + Glycerol-3-phosphate <-> NADH + H+ + Glycerone-phosphate in the cytosol. 1.1.1.8-RXN (EC 1.1.1.94), encoded by pdn:HMPREF9137_1699.
- NADP + Glycerol-3-phosphate <-> NADPH + H+ + Glycerone-phosphate in the cytosol. Glycerol-3-Phosphate Dehydrogenase (Nad(P)+)-(Nadp) (EC 1.1.1.94), encoded by pdn:HMPREF9137_1699.
- FAD + Glycerol-3-phosphate <-> Glycerone-phosphate + FADH2 in the cytosol. RXN-6841 (EC 1.1.5.3, 1.1.99.5), encoded by pdn:HMPREF9137_0394 or pdn:HMPREF9137_0396 or pdn:HMPREF9137_0395.
- H2O + Glycerophosphoethanolamine -> Glycerol-3-phosphate + Aminoethanol + H+ in the cytosol. Glycerophosphodiester phosphodiesterase (Glycerophosphoethanolamine) (EC 3.1.4.2, 3.1.4.46), encoded by euz:DVS28_a5011.
- Phosphocholine + CTP <-> CDPcholine + PPi in the cytosol. Cholinephosphate Cytidylyltransferase (EC 2.7.7.15), encoded by amu:Amuc_1747.
- Phosphatidylglycerophosphate + H2O <-> Phosphatidylglycerol + Phosphate in the cytosol. Phosphatidylglycerophosphate phosphohydrolase (EC 3.1.3.27), encoded by pfus:ADJ77_05185 or pit:PIN17_A0288.
- 2 Phosphatidylglycerol <-> Glycerol + Cardiolipin in the cytosol. cardiolipin synthase (EC 2.7.8.-), encoded by pdn:HMPREF9137_1768 or pdn:HMPREF9137_1183.
- ps_BS + H+ <-> Phosphatidylethanolamine + CO2 in the cytosol. Phsophatidyl-L-serine carboxy-lyase (EC 4.1.1.65), encoded by pdn:HMPREF9137_2124 or lbl:LBL_1850.
- CTP + 1,2-diacyl-sn-glycerol 3-phosphate <-> PPi + CDP-diacylglycerol in the cytosol. CTP:phosphatidate cytidyltransferase (EC 2.7.7.41), encoded by pdn:HMPREF9137_1716.

Genes: dal:Dalk_2094, amu:Amuc_1747, pfus:ADJ77_05185, pit:PIN17_A0288, pdn:HMPREF9137_2124, lbl:LBL_1850, pdn:HMPREF9137_1768, pdn:HMPREF9137_1183, euz:DVS28_a5011, pdn:HMPREF9137_1699, pdn:HMPREF9137_0394, pdn:HMPREF9137_0396, pdn:HMPREF9137_0395, pdn:HMPREF9137_1716

Subsystem: Glycerophospholipid metabolism